Starch and sucrose metabolism - Cedecea neteri M006
KEGG pathway cem00500
Organism: Cedecea neteri M006 (Prokaryotes > Bacteria > Enterobacteria > Cedecea)
The steps and any description are KEGG's general ones. This genome's genes are matched to them by orthology.
Class: Metabolism > Carbohydrate metabolism

[Glycogen biosynthesis, glucose-1P => glycogen/starch (module M00854, complete in this genome)]
Step 1: D-Glucose 1-phosphate => UDP-glucose. UTP + D-Glucose 1-phosphate <=> Diphosphate + UDP-glucose (R00289, EC 2.7.7.9). Catalysed by UTP--glucose-1-phosphate uridylyltransferase: LH23_18450, LH23_20655.
Step 2: UDP-glucose => Amylose. Reaction R00292. No gene is listed for this step.
Step 3: From the substrate of step 1: D-Glucose 1-phosphate => ADP-glucose. ATP + D-Glucose 1-phosphate <=> Diphosphate + ADP-glucose (R00948, EC 2.7.7.27). Catalysed by glucose-1-phosphate adenylyltransferase: glgC (LH23_03935).
Step 4: ADP-glucose => Amylose. ADP-glucose + Amylose <=> ADP + Amylose (R02421, EC 2.4.1.21). Catalysed by starch synthase: glgA (LH23_03930).
Step 5: Amylose <=> Starch (R02110, EC 2.4.1.18). Catalysed by 1,4-alpha-glucan branching enzyme: LH23_03945.

[Glycogen degradation, glycogen => glucose-6P (module M00855, complete in this genome)]
Step 1: Starch => D-Glucose 1-phosphate. Starch + Orthophosphate <=> Amylose + D-Glucose 1-phosphate (R02111, EC 2.4.1.1). Catalysed by glycogen phosphorylase: LH23_03890, LH23_03925; 4-alpha-glucanotransferase: malQ (LH23_03885); glycogen debranching enzyme: LH23_03940.
Step 2: D-Glucose 1-phosphate <=> D-Glucose 6-phosphate (R08639, EC 5.4.2.2). Catalysed by phosphoglucomutase: LH23_11590.

[Further reactions]
- D-Glucose => D-Glucose 6-phosphate. ATP + D-Glucose <=> ADP + D-Glucose 6-phosphate (R00299, EC 2.7.1.2). Catalysed by glucokinase: glk (LH23_22170).
- alpha,alpha-Trehalose => D-Glucose. alpha,alpha-Trehalose + H2O <=> 2 D-Glucose (R00010, EC 3.2.1.28). Catalysed by alpha,alpha-trehalase: treA (LH23_18930).
- D-Glucose 6-phosphate <=> D-Fructose 6-phosphate (R00771, EC 5.3.1.9). Catalysed by glucose-6-phosphate isomerase: pgi (LH23_06605).
- UDP-glucose + D-Glucose 6-phosphate => alpha,alpha'-Trehalose 6-phosphate. UDP-glucose + alpha-D-Glucose 6-phosphate <=> UDP + alpha,alpha'-Trehalose 6-phosphate (R02737, EC 2.4.1.15). Catalysed by trehalose 6-phosphate synthase: LH23_12120.
- alpha,alpha'-Trehalose 6-phosphate => D-Glucose + D-Glucose 6-phosphate. H2O + alpha,alpha'-Trehalose 6-phosphate <=> D-Glucose + D-Glucose 6-phosphate (R00837, EC 3.2.1.122, 3.2.1.93). Catalysed by trehalose-6-phosphate hydrolase: LH23_02685; maltose-6'-phosphate glucosidase: LH23_04595.
- alpha,alpha-Trehalose => alpha,alpha'-Trehalose 6-phosphate. alpha,alpha-Trehalose + Protein N(pi)-phospho-L-histidine <=> alpha,alpha'-Trehalose 6-phosphate + Protein histidine (R02780, EC 2.7.1.201). Catalysed by sugar PTS system EIIA component: LH23_22310; trehalose PTS system EIIBC or EIIBCA component: LH23_02675.
- Cellobiose => D-Glucose. Cellobiose + H2O <=> 2 D-Glucose (R00306, EC 3.2.1.21). Catalysed by beta-glucosidase: LH23_12085.
- Cellobiose => 6-Phospho-beta-D-glucosyl-(1,4)-D-glucose. Protein N(pi)-phospho-L-histidine + Cellobiose <=> Protein histidine + 6-Phospho-beta-D-glucosyl-(1,4)-D-glucose (R11172, EC 2.7.1.205). Catalysed by cellobiose PTS system EIIA component: LH23_06425, LH23_13330; cellobiose PTS system EIIB component: LH23_06430, LH23_07065, LH23_08235, LH23_08420, LH23_13320, LH23_15375; cellobiose PTS system EIIC component: LH23_07075, LH23_08230, LH23_08425, LH23_12365, LH23_13325, LH23_15365.
- 6-Phospho-beta-D-glucosyl-(1,4)-D-glucose => D-Glucose 6-phosphate + D-Glucose. 6-Phospho-beta-D-glucosyl-(1,4)-D-glucose + H2O <=> D-Glucose + D-Glucose 6-phosphate (R00839, EC 3.2.1.86). Catalysed by 6-phospho-beta-glucosidase: LH23_13340, LH23_15370; 6-phospho-beta-glucosidase: LH23_01665, LH23_07070, LH23_08250, LH23_12015, LH23_14900, LH23_20930.
- Cellodextrin => Cellobiose + D-Glucose. Cellodextrin + (n-2) H2O <=> (n-2) D-Glucose + Cellobiose (R02887, EC 3.2.1.21). Catalysed by beta-glucosidase: LH23_12085.
- Starch <=> Dextrin + Maltose (R02112, EC 3.2.1.1). Catalysed by alpha-amylase: malS (LH23_05040), LH23_19745.
- Maltose => D-Glucose. Maltose + H2O <=> 2 D-Glucose (R00028, EC 3.2.1.20). Catalysed by alpha-glucosidase: LH23_10070, LH23_21100.
- Maltose => Maltose 6'-phosphate. Protein N(pi)-phospho-L-histidine + Maltose <=> Protein histidine + Maltose 6'-phosphate (R04111, EC 2.7.1.208). Catalysed by alpha-glucoside PTS system EIICB component: LH23_04600; sugar PTS system EIIA component: LH23_22310; maltose/glucose PTS system EIICB component: LH23_15175.
- Maltose 6'-phosphate => D-Glucose + D-Glucose 6-phosphate. H2O + Maltose 6'-phosphate <=> D-Glucose + D-Glucose 6-phosphate (R00838, EC 3.2.1.122). Catalysed by maltose-6'-phosphate glucosidase: LH23_04595.
- Maltose => D-Glucose + Amylose. Amylose + n D-Glucose <=> n Maltose (R05196, EC 2.4.1.25). Catalysed by 4-alpha-glucanotransferase: malQ.
- Maltodextrin => Maltose. Maltodextrin + H2O <=> Maltose (R11262, EC 3.2.1.1). Catalysed by alpha-amylase: malS, LH23_19745.
- Sucrose => D-Glucose + D-Fructose. Sucrose + H2O <=> D-Fructose + D-Glucose (R00801, EC 3.2.1.20, 3.2.1.26). Catalysed by alpha-glucosidase: LH23_10070, LH23_21100; beta-fructofuranosidase: LH23_17085.
- D-Fructose => D-Fructose 6-phosphate. ATP + D-Fructose <=> ADP + D-Fructose 6-phosphate (R00760, EC 2.7.1.4). Catalysed by fructokinase: LH23_10035, LH23_17070.
- Sucrose => Sucrose 6-phosphate. Sucrose + Protein N(pi)-phospho-L-histidine <=> Sucrose 6-phosphate + Protein histidine (R00811, EC 2.7.1.211). Catalysed by sucrose PTS system EIIBCA or EIIBC component: LH23_17080.
- Sucrose 6-phosphate => D-Fructose + D-Glucose 6-phosphate. Sucrose 6-phosphate + H2O <=> D-Fructose + D-Glucose 6-phosphate (R03921, EC 3.2.1.26). Catalysed by beta-fructofuranosidase: LH23_17085.
- UDP-glucose => Cellulose. UDP-glucose + Cellulose <=> UDP + Cellulose (R02889, EC 2.4.1.12). Catalysed by cellulose synthase (UDP-forming): bcsA (LH23_04810).
- beta-D-Glucoside => D-Glucose. beta-D-Glucoside + H2O <=> D-Glucose + ROH (R03527, EC 3.2.1.21). Catalysed by beta-glucosidase: LH23_12085.

[Modules complete in this genome]
- Glycogen degradation, glycogen => glucose-6P (M00855)
- Glycogen biosynthesis, glucose-1P => glycogen/starch (M00854)
